One subsystem of ModelinRefCondition_ahcys (SystemsBioinformatics/cbmpy), a genome-scale metabolic model of an organism or community that the file does not name: 19 reactions.
The model file names no subsystems; reactions are grouped by the subsystem or pathway that their identifiers have in BiGG, VMH, KEGG or MetaCyc, so a group may be only a fragment of its pathway.

1. UDPglucose--hexose-1-phosphate uridylyltransferase, EC 2.7.7.12
   alpha-D-Galactose 1-phosphate + UDPglucose <-> UDPgalactose + D-Glucose 1-phosphate  (cytosol)

2. phosphoglucomutase, EC 5.4.2.2, 5.4.2.5, 5.4.2.8
   D-Glucose 1-phosphate <-> D-Glucose 6-phosphate  (cytosol)

3. UDPglucose 4-epimerase, EC 5.1.3.2
   UDPglucose <-> UDPgalactose  (cytosol)

4. lacaldehyde reductase (S-propane-1,2-diol forming), EC 1.1.1.77
   H+ + NADH + L-Lactaldehyde <-> NAD+ + (S)-Propane-1,2-diol  (cytosol)

5. D-fructokinase // D-fructose(D-mannose)kinase // fructokinase // fructokinase (phosphorylating), EC 2.7.1.1, 2.7.1.4
   ATP + D-Fructose -> ADP + H+ + D-Fructose 6-phosphate  (cytosol)

6. mannose-6-phosphate isomerase, EC 5.3.1.8
   D-Mannose 6-phosphate <-> D-Fructose 6-phosphate  (cytosol)

7. phosphopentomutase, EC 5.4.2, 5.4.2.2, 5.4.2.7
   alpha-D-Ribose 1-phosphate <-> alpha-D-Ribose 5-phosphate  (cytosol)

8. Phosphoglycolate phosphatase, EC 3.1.3.18
   H2O + 2-Phosphoglycolate -> Phosphate + Glycolate  (cytosol)

9. phosphomannomutase, EC 5.4.2.8
   D-Mannose 1-phosphate <-> D-Mannose 6-phosphate  (cytosol)

10. Deoxyribokinase, EC 2.7.1.15
   ATP + Deoxyribose -> ADP + H+ + 2-Deoxy-D-ribose 5-phosphate  (cytosol)

11. deoxyribose-phosphate aldolase, EC 4.1.2.4
   2-Deoxy-D-ribose 5-phosphate -> Acetaldehyde + Glyceraldehyde 3-phosphate  (cytosol)

12. alcohol dehydrogenase (glycerol), EC 1.1.1.21, 1.1.1.72
   H+ + NADH + D-Glyceraldehyde <-> NAD+ + Glycerol  (cytosol)

13. Glycerol dehydrogenase, EC 1.1.1.6
   NAD+ + Glycerol -> H+ + NADH + Dihydroxyacetone  (cytosol)

14. glycerol kinase, EC 2.7.1.30
   ATP + Glycerol -> ADP + H+ + Glycerol 3-phosphate  (cytosol)

15. glycerol-3-phosphate dehydrogenase (NAD), EC 1.1.1.94
   NAD+ + Glycerol 3-phosphate <-> H+ + NADH + Dihydroxyacetone phosphate  (cytosol)

16. Phosphofructokinase (2), EC 2.7.1.11, 2.7.1.144, 2.7.1.56
   ATP + D-Tagatose 6-phosphate -> ADP + H+ + D-Tagatose 1,6-biphosphate  (cytosol)

17. Cytidine hydrolase, EC 3.2.2.3, 3.2.2.8
   H2O + Cytidine -> Cytosine + D-Ribose  (cytosol)

18. ribokinase, EC 2.7.1.15
   ATP + D-Ribose -> ADP + H+ + alpha-D-Ribose 5-phosphate  (cytosol)

19. tartronate semialdehyde reductase, EC 1.1.1, 1.1.1.60
   H+ + NADH + 2-Hydroxy-3-oxopropanoate <-> NAD+ + (R)-Glycerate  (cytosol)

Subsystem: Alternate Carbon Metabolism